Streptomycin biosynthesis in Limosilactobacillus mucosae LM1
Subsystem of Lactobacillus mucosae LM1 (Tjmoutinho/Lactobacillus), a genome-scale metabolic model of Limosilactobacillus mucosae LM1. It holds 7 reactions and 11 genes.
The model file names no subsystems; reactions are grouped by the subsystem or pathway that their identifiers have in BiGG, VMH, KEGG or MetaCyc, so a group may be only a fragment of its pathway.

1. dTTP:alpha-D-glucose-1-phosphate thymidylyltransferase, EC 2.7.7.24
   Glucose-1-phosphate + TTP <-> PPi + dTDPglucose  (cytosol)
   Genes: 1130798_._3_._peg_._775

2. dTDPglucose 4,6-hydro-lyase, EC 4.2.1.46
   dTDPglucose -> H2O + dTDP-4-oxo-6-deoxy-D-glucose  (cytosol)
   Genes: 1130798_._3_._peg_._1438 or 1130798_._3_._peg_._1439 or 1130798_._3_._peg_._773

3. dTDP-4-dehydro-6-deoxy-D-glucose 3,5-epimerase, EC 5.1.3.13
   dTDP-4-oxo-6-deoxy-D-glucose <-> dTDP-4-oxo-L-rhamnose  (cytosol)
   Genes: 1130798_._3_._peg_._774

4. dTDP-6-deoxy-L-mannose:NADP+ 4-oxidoreductase, EC 1.1.1.133
   NADP + dTDP-rhamnose <-> NADPH + H+ + dTDP-4-oxo-L-rhamnose  (cytosol)
   Genes: (1130798_._3_._peg_._215 or 1130798_._3_._peg_._772) or (1130798_._3_._peg_._215 or 1130798_._3_._peg_._772)

5. 1D-myo-Inositol 3-phosphate phosphohydrolase, EC 3.1.3.25
   H2O + Inositol 3-phosphate -> Phosphate + L-Inositol  (cytosol)
   Genes: 1130798_._3_._peg_._610

6. ATP:streptomycin 6-phosphotransferase, EC 2.7.1.72
   ATP + Streptomycin <-> ADP + Streptomycin 6-phosphate  (cytosol)
   Genes: 1130798_._3_._peg_._1504 or 1130798_._3_._peg_._987

7. ATP:D-glucose 6-phosphotransferase, EC 2.7.1.1, 2.7.1.2
   ATP + D-Glucose <-> ADP + H+ + D-glucose-6-phosphate  (cytosol)
   Genes: 1130798_._3_._peg_._846

Genes: 1130798_._3_._peg_._774, 1130798_._3_._peg_._1438, 1130798_._3_._peg_._1439, 1130798_._3_._peg_._773, 1130798_._3_._peg_._775, 1130798_._3_._peg_._610, 1130798_._3_._peg_._1504, 1130798_._3_._peg_._987, 1130798_._3_._peg_._846, 1130798_._3_._peg_._215, 1130798_._3_._peg_._772